One subsystem of BPE_RA11 (Devlin-Moyer/macaw), a genome-scale metabolic model of an organism or community that the file does not name: 5 reactions and 5 genes.

- ATP + 3-phospho-D-glycerate ⇌ ADP + 3-phospho-D-glyceroyl-phosphate in the system. phosphoglycerate kinase;3-phosphoglycerate kinase (EC 2.7.2.3), encoded by BP0801 or BP1001.
- D-glyceraldehyde 3-phosphate + NAD+ + phosphate ⇌ 3-phospho-D-glyceroyl-phosphate + NADH + H+ in the system. glyceraldehyde-3-phosphate dehydrogenase;glyceraldehyde 3-phosphate dehydrogenase;NAD+-dependent glyceraldehyde-3-phosphate dehydrogenase;NAD-dependent glyceraldehyde-3-phosphate dehydrogenase (EC 1.2.1.12), encoded by BP1000.
- D-glyceraldehyde 3-phosphate ⇌ glycerone phosphate in the system. triosephosphate isomerase;triose-phosphate isomerase;D-glyceraldehyde-3-phosphate aldose-ketose-isomerase;triose phosphate isomerase (EC 5.3.1.1), encoded by BP0801.
- 2-phospho-D-glycerate ⇌ phosphoenolpyruvate + H2O in the system. enolase;phosphoglycerate enolase;phosphopyruvate hydratase (EC 4.2.1.11), encoded by BP2386.
- ADP + phosphoenolpyruvate + H+ → ATP + pyruvate in the system. pyruvate kinase (EC 2.7.1.40), encoded by BP3333.

Subsystem: glycerol degradation to butanol